Citrate cycle (TCA cycle) - Paenibacillus sp. PK1-4R
KEGG pathway papk00020
Organism: Paenibacillus sp. PK1-4R
Derived from the reference map by orthology, which does not show that the pathway is active here.
Only part of this genome's gene assignments is listed here.
Class: Metabolism > Carbohydrate metabolism

Reactions
- Isocitrate <=> Oxalosuccinate. Isocitrate + NADP+ <=> Oxalosuccinate + NADPH + H+ (R01899, EC 1.1.1.42). Catalysed by isocitrate dehydrogenase: icd (QNO02_09485).
- Oxalosuccinate <=> 2-Oxoglutarate. Oxalosuccinate <=> 2-Oxoglutarate + CO2 (R00268, EC 1.1.1.42). Catalysed by isocitrate dehydrogenase: icd.
- Succinyl-CoA <=> Succinate. ATP + Succinate + CoA <=> ADP + Orthophosphate + Succinyl-CoA (R00405, EC 6.2.1.5). Catalysed by succinyl-CoA synthetase alpha subunit: sucD (QNO02_10925); succinyl-CoA synthetase beta subunit: sucC (QNO02_10920).
- Fumarate <=> (S)-Malate. (S)-Malate <=> Fumarate + H2O (R01082, EC 4.2.1.2). Catalysed by fumarate hydratase, class II: fumC (QNO02_17125).
